L-phenylalanine degradation VI (Stickland reaction) in an organism or community that the file does not name
Subsystem of GCA_025147485.1 (dienerlab/2026_strain_course), a genome-scale metabolic model of an organism or community that the file does not name. It holds 18 reactions and 3 genes.

- NAD + PLCT <-> H+ + NADH + Phenylpyruvate in the cytosol. Phenyllactate:NAD+ oxidoreductase (EC 1.1.1.110), encoded by CP102263_1_3396. MetaNetX MNXR106955.
- 2-Oxoglutarate + L-Phenylalanine <-> L-Glutamate + Phenylpyruvate in the cytosol. L-Phenylalanine:2-oxoglutarate aminotransferase (EC 2.6.1.1, 2.6.1.57, 2.6.1.27), encoded by CP102263_1_2153 or CP102263_1_382. MetaNetX MNXR102631.
- 2-Oxoglutarate + L-Aspartate <-> L-Glutamate + Oxaloacetate in the cytosol. L-Aspartate:2-oxoglutarate aminotransferase (EC 2.6.1.1, 2.6.1.57, 2.6.1.27), encoded by CP102263_1_2153 or CP102263_1_382. KEGG R00355; MetaNetX MNXR96079.
- 2-Oxoglutarate + L-Tryptophan <-> L-Glutamate + Indolepyruvate in the cytosol. L-Tryptophan:2-oxoglutarate aminotransferase (EC 2.6.1.1, 2.6.1.57, 2.6.1.27), encoded by CP102263_1_2153 or CP102263_1_382. KEGG R00684; MetaNetX MNXR104947.
- 2-Oxoglutarate + L-Tyrosine <-> L-Glutamate + p-hydroxyphenylpyruvate in the cytosol. L-Tyrosine:2-oxoglutarate aminotransferase (EC 2.6.1.1, 2.6.1.57, 2.6.1.27), encoded by CP102263_1_2153 or CP102263_1_382. KEGG R00734; MetaNetX MNXR105000.
- 2-Oxoglutarate + L-Cysteine <-> L-Glutamate + Mercaptopyruvate in the cytosol. L-Cysteine:2-oxoglutarate aminotransferase (EC 2.6.1.1, 2.6.1.57, 2.6.1.27), encoded by CP102263_1_2153 or CP102263_1_382. KEGG R00895, R00896; MetaNetX MNXR96990.
- 2-Oxoglutarate + L-Cysteate <-> L-Glutamate + 3-Sulfopyruvate in the cytosol. L-Cysteate:2-oxoglutarate aminotransferase (EC 2.6.1.1, 2.6.1.57, 2.6.1.27), encoded by CP102263_1_2153 or CP102263_1_382. KEGG R02433; MetaNetX MNXR95161.
- 2-Oxoglutarate + 3-Sulfinoalanine <-> L-Glutamate + 3-Sulfinopyruvate in the cytosol. 3-Sulfino-L-alanine:2-oxoglutarate aminotransferase (EC 2.6.1.1, 2.6.1.57, 2.6.1.27), encoded by CP102263_1_2153 or CP102263_1_382. KEGG R02619; MetaNetX MNXR107620.
- 2-Oxoglutarate + 5-Hydroxy-L-tryptophan <-> L-Glutamate + 5-Hydroxyindolepyruvate in the cytosol. 5-Hydroxy-L-tryptophan:2-oxoglutarate aminotransferase (EC 2.6.1.1, 2.6.1.57, 2.6.1.27), encoded by CP102263_1_2153 or CP102263_1_382. MetaNetX MNXR107675.
- L-Glutamate + 4-methylthio 2-oxobutyrate <-> 2-Oxoglutarate + L-Methionine in the cytosol. 2-keto-4-methylthiobutyrate transamination (EC 2.6.1.1, 2.6.1.57, 2.6.1.27), encoded by CP102263_1_2153 or CP102263_1_382. KEGG R07396; MetaNetX MNXR95923.
- 2-Oxoglutarate + (2S,4R)-2-amino-4-hydroxypentanedioate <-> L-Glutamate + (2R)-2-hydroxy-4-oxopentanedioate in the cytosol. L-erythro-4-Hydroxyglutamate:2-oxoglutarate aminotransferase (EC 2.6.1.1, 2.6.1.57, 2.6.1.27), encoded by CP102263_1_2153 or CP102263_1_382.
- NAD + HPL <-> H+ + NADH + p-hydroxyphenylpyruvate in the cytosol. 4-hydroxyphenyllactate:NAD+ oxidoreductase (EC 1.1.1.110), encoded by CP102263_1_3396. KEGG R03336; MetaNetX MNXR94842.
- NAD + (R)-3-(4-Hydroxyphenyl)lactate <-> H+ + NADH + p-hydroxyphenylpyruvate in the cytosol. (R)-3-(4-hydroxyphenyl)lactate:NAD+ 2-oxidoreductase (EC 1.1.1.110), encoded by CP102263_1_3396. KEGG R03337; MetaNetX MNXR108103.
- NADP + HPL <-> H+ + NADPH + p-hydroxyphenylpyruvate in the cytosol. 4-Hydroxyphenyllactate:NADP+ oxidoreductase (EC 1.1.1.110), encoded by CP102263_1_3396. KEGG R03338; MetaNetX MNXR108104.
- NADP + (R)-3-(4-Hydroxyphenyl)lactate <-> H+ + NADPH + p-hydroxyphenylpyruvate in the cytosol. (R)-3-(4-hydroxyphenyl)lactate:NADP+ 2-oxidoreductase (EC 1.1.1.110), encoded by CP102263_1_3396. KEGG R03339; MetaNetX MNXR108105.
- NAD + Indolelactate <-> H+ + NADH + Indolepyruvate in the cytosol. Indolelactate:NAD+ oxidoreductase (EC 1.1.1.110), encoded by CP102263_1_3396. KEGG R01971; MetaNetX MNXR107253.
- Oxaloacetate + Pretyrosine <-> L-Aspartate + Prephenate in the cytosol. L-arogenate:2-oxoglutarate aminotransferase (EC 2.6.1.1, 2.6.1.57, 2.6.1.27), encoded by CP102263_1_2153 or CP102263_1_382. KEGG R01731; MetaNetX MNXR107146.
- NADP + PLCT <-> H+ + NADPH + Phenylpyruvate in the cytosol. Phenyllactate:NADP+ oxidoreductase (EC 1.1.1.110), encoded by CP102263_1_3396. MetaNetX MNXR106956.

Genes: CP102263_1_2153, CP102263_1_382, CP102263_1_3396